Pyrimidine synthesis in Salmonella enterica subsp salamae str 3588 07
Subsystem of AGORA2 Salmonella enterica subsp salamae str 3588 07, a genome-scale metabolic model of Salmonella enterica subsp salamae str 3588 07, version 2.01. It holds 23 reactions and 21 genes.

reaction | equation | compartment | EC | gene rule | PMID
Carbamoyl-Phosphate Synthase (Glutamine-Hydrolysing) | 2 ATP + L-glutamine + H2O + Bicarbonate -> 2 ADP + Carbamoyl phosphate + L-glutamate + 2 H+ + phosphate | cytosol | 6.3.5.5 | 1078775.3.1436_1.peg or 1078775.3.1437_4.peg | -
aspartate carbamoyltransferase | L-aspartate + Carbamoyl phosphate -> N-Carbamoyl-L-aspartate + H+ + phosphate | cytosol | 2.1.3.2 | 1078775.3.1699_5.peg | -
Dihydroorotase | (S)-dihydroorotate + H2O <-> N-Carbamoyl-L-aspartate + H+ | cytosol | 3.5.2.3 | 1078775.3.266_6.peg | -
CTP Synthase (Glutamine) | ATP + L-glutamine + H2O + UTP -> ADP + CTP + L-glutamate + 2 H+ + phosphate | cytosol | 6.3.4.2 | 1078775.3.3305_19.peg | -
dihydoorotic acid dehydrogenase (quinone8) | (S)-dihydroorotate + Ubiquinone-8 -> Orotate + Ubiquinol-8 | cytosol | 1.3.5.2 | 1078775.3.425_7.peg | -
Orotidine-5-phosphate pyrophosphate phosphoribosyltransferase | Orotate + 5-Phospho-alpha-D-ribose 1-diphosphate -> Orotidine 5-phosphate + Diphosphate | cytosol | 2.4.2.10 | 1078775.3.2402_13.peg | -
Orotidine-5-Phosphate Decarboxylase | H+ + Orotidine 5-phosphate -> CO2 + UMP | cytosol | 4.1.1.23 | 1078775.3.4505_14.peg | -
dihydroorotic acid (menaquinone-8) | (S)-dihydroorotate + Menaquinone 8 -> Menaquinol 8 + Orotate | cytosol | 1.3.5.2 | 1078775.3.425_7.peg | -
Uridine Kinase (ATP:Uridine) | ATP + Uridine -> ADP + H+ + UMP | cytosol | 2.7.1.213, 2.7.1.48 | SASAL_RS20060 or WP_000132082.1 or (WP_000806788.1 or SASAL_RS16535) | -
cytidine kinase (dCTP:Cytidine) | Cytidine + dCTP -> CMP + dCDP + H+ | cytosol | 2.7.1.48 | SASAL_RS20060 or (WP_000806788.1 or SASAL_RS16535) | -
cytidine kinase (dUTP:Cytidine) | Cytidine + dUTP -> CMP + dUDP + H+ | cytosol | 2.7.1.48 | SASAL_RS20060 or (WP_000806788.1 or SASAL_RS16535) | -
cytidine kinase (dATP:Cytidine) | Cytidine + dATP -> CMP + dADP + H+ | cytosol | 2.7.1.48 | SASAL_RS20060 or (SASAL_RS16535 or WP_000806788.1) | -
cytidine kinase (dGTP:Cytidine) | Cytidine + dGTP -> CMP + dGDP + H+ | cytosol | 2.7.1.48 | SASAL_RS20060 or (WP_000806788.1 or SASAL_RS16535) | -
cytidine kinase (dTTP:Cytidine) | Cytidine + dTTP -> CMP + dTDP + H+ | cytosol | 2.7.1.48 | SASAL_RS20060 or (SASAL_RS16535 or WP_000806788.1) | -
uridine kinase (GTP:Uridine) | GTP + Uridine -> GDP + H+ + UMP | cytosol | 2.7.1.48 | SASAL_RS20060 or WP_000132082.1 or (WP_000806788.1 or SASAL_RS16535) | -
uridine kinase (ITP:Uridine) | ITP(3-) + Uridine -> H+ + IDP(3-) + UMP | cytosol | 2.7.1.48 | SASAL_RS20060 or WP_000132082.1 or (WP_000806788.1 or SASAL_RS16535) | -
uridine kinase (UTP:Uridine) | Uridine + UTP -> H+ + UDP + UMP | cytosol | 2.7.1.48 | SASAL_RS20060 or (SASAL_RS16535 or WP_000806788.1) | -
uridine kinase (dCTP:Uridine) | dCTP + Uridine -> dCDP + H+ + UMP | cytosol | 2.7.1.48 | SASAL_RS20060 or (SASAL_RS16535 or WP_000806788.1) | -
uridine kinase (dUTP:Uridine) | dUTP + Uridine -> dUDP + H+ + UMP | cytosol | 2.7.1.48 | SASAL_RS20060 or (WP_000806788.1 or SASAL_RS16535) | -
uridine kinase (dATP:Uridine) | dATP + Uridine -> dADP + H+ + UMP | cytosol | 2.7.1.48 | SASAL_RS20060 or (WP_000806788.1 or SASAL_RS16535) | -
uridine kinase (dGTP:Uridine) | dGTP + Uridine -> dGDP + H+ + UMP | cytosol | 2.7.1.48 | SASAL_RS20060 or (SASAL_RS16535 or WP_000806788.1) | -
uridine kinase (dTTP:Uridine) | dTTP + Uridine -> dTDP + H+ + UMP | cytosol | 2.7.1.48 | SASAL_RS20060 or (WP_000806788.1 or SASAL_RS16535) | -
yUMP synthetase | alpha-D-Ribose 5-phosphate + uracil <-> H2O + Pseudouridine 5-phosphate | cytosol | 4.2.1.70 | (SASAL_RS14385 and SASAL_RS18920) or (SASAL_RS01455 and SASAL_RS19565 and SASAL_RS01180 and SASAL_RS07295 and (SASAL_RS17690 or WP_000079130.1) and SASAL_RS22415) | -